One subsystem of Path2Models BMID000000142569, a genome-scale metabolic model of Streptococcus suis A7: 11 reactions and 7 genes.
The model assigns no subsystems; reactions are grouped by the KEGG pathway of their KEGG reaction, so a group may be only a fragment of its pathway. Arrows are two-way because the pipeline did not curate directions.

reaction | equation | compartment | EC | gene rule | PMID
acetyl-CoA:acetoacetyl-CoA C-acetyltransferase (thioester-hydrolysing, carboxymethyl-forming) | H(+) + CoA + (3S)-3-hydroxy-3-methylglutaryl-CoA(5-) <-> acetoacetyl-CoA(4-) + H2O + acetyl-CoA(4-) | intracellular | 2.3.3.10, 4.1.3.5 | SSUA7_1474 | -
L-Isoleucine:oxygen oxidoreductase (deaminating) | H2O + L-isoleucine zwitterion + dioxygen <-> NH4(+) + hydrogen peroxide + (S)-3-methyl-2-oxovalerate | intracellular | 1.4.3.2 | SSUA7_0715 | -
L-Isoleucine:2-oxoglutarate aminotransferase | 2-oxoglutarate + L-isoleucine zwitterion <-> (S)-3-methyl-2-oxovalerate + L-glutamate | intracellular | 2.6.1.42, 2.6.1.67 | SSUA7_0715 | -
R07603 | 2 H(+) + (S)-3-methyl-2-oxovalerate + Thiamine diphosphate <-> CO(2) + 2-Methyl-1-hydroxybutyl-TPP | intracellular | 1.2.4.4 | SSUA7_1658 | -
R07604 | H(+) + [Dihydrolipoyllysine-residue (2-methylpropanoyl)transferase] S-(2-methylbutanoyl)dihydrolipoyllysine + Thiamine diphosphate <-> 2-Methyl-1-hydroxybutyl-TPP + Enzyme N6-(lipoyl)lysine | intracellular | 1.2.4.4 | SSUA7_1658 | -
enzyme N6-(dihydrolipoyl)lysine:NAD+ oxidoreductase | H(+) + NADH(2-) + Enzyme N6-(lipoyl)lysine <-> dihydrolipoylprotein + NAD(+) | intracellular | 1.8.1.4 | SSUA7_1658 or SSUA7_1659 or SSUA7_1660 or SSUA7_1661 | -
(S)-2-methylbutanoyl-CoA:enzyme N6-(dihydrolipoyl)lysine S-(2-methylbutanoyl)transferase | dihydrolipoylprotein + 2-methylbutanoyl-CoA <-> CoA + [Dihydrolipoyllysine-residue (2-methylpropanoyl)transferase] S-(2-methylbutanoyl)dihydrolipoyllysine | intracellular | 2.3.1.168 | SSUA7_1658 | -
L-leucine:NAD+ oxidoreductase (deaminating) | H(+) + NADH(2-) + NH4(+) + 4-methyl-2-oxopentanoate <-> L-leucine zwitterion + H2O + NAD(+) | intracellular | 1.4.1.9 | SSUA7_0715 | -
L-Leucine:2-oxoglutarate aminotransferase | 4-methyl-2-oxopentanoate + L-glutamate <-> L-leucine zwitterion + 2-oxoglutarate | intracellular | 2.6.1.42, 2.6.1.6, 2.6.1.67 | SSUA7_0715 | -
L-Valine:2-oxoglutarate aminotransferase | 3-methyl-2-oxobutanoate + L-glutamate <-> L-valine zwitterion + 2-oxoglutarate | intracellular | 2.6.1.42, 2.6.1.6 | SSUA7_0715 or SSUA7_0322 | -
L-Valine:NAD+ oxidoreductase(deaminating) | H(+) + NADH(2-) + NH4(+) + 3-methyl-2-oxobutanoate <-> L-valine zwitterion + H2O + NAD(+) | intracellular | 1.4.1.23, 1.4.1.9 | SSUA7_0322 or SSUA7_0715 | -

Genes: SSUA7_1658, SSUA7_1659, SSUA7_1660, SSUA7_1661, SSUA7_1474, SSUA7_0715, SSUA7_0322

Subsystem: Valine, leucine and isoleucine degradation